# Pyrimidine metabolism - Corynebacterium ulcerans 210931
KEGG pathway cuq00240
Organism: Corynebacterium ulcerans 210931 (Prokaryotes > Bacteria > Actinomycetota > Corynebacterium)
Projected from a reference pathway through KEGG orthologs, so not all of it need apply to this organism.
Class: Metabolism > Nucleotide metabolism

Pyrimidine deoxyribonucleotide biosynthesis, UDP => dTTP (module M00938, complete in this genome)
1) UDP => dUDP. dUDP + Thioredoxin disulfide + H2O <=> Thioredoxin + UDP (R02018, EC 1.17.4.1). Catalysed by ribonucleoside-diphosphate reductase alpha chain: nrdE (Cul210931_1750); ribonucleoside-diphosphate reductase beta chain: nrdF1 (Cul210931_1748), nrdF2 (Cul210931_1810).
2) dUDP <=> dUTP. ATP + dUDP <=> ADP + dUTP (R02331, EC 2.7.4.6). Catalysed by nucleoside-diphosphate kinase: ndk (Cul210931_1664).
3) dUTP => dUMP. dUTP + H2O <=> dUMP + Diphosphate (R02100, EC 3.6.1.23). Catalysed by dUTP diphosphatase: dut1 (Cul210931_1271).
4) dUMP => dTMP. dUMP + 5,10-Methylenetetrahydrofolate <=> Dihydrofolate + dTMP (R02101, EC 2.1.1.45). Catalysed by thymidylate synthase: thyA (Cul210931_0680). Alternatively: 5,10-Methylenetetrahydrofolate + dUMP + NADPH + H+ <=> Tetrahydrofolate + dTMP + NADP+ (R06613, EC 2.1.1.148). Catalysed by thymidylate synthase (FAD): thyX (Cul210931_1333).
5) dTMP => dTDP. ATP + dTMP <=> ADP + dTDP (R02094, EC 2.7.4.9). Catalysed by dTMP kinase: tmk (Cul210931_0571).
6) dTDP <=> dTTP. ATP + dTDP <=> ADP + dTTP (R02093, EC 2.7.4.6). Catalysed by nucleoside-diphosphate kinase: ndk.

Deoxyribonucleotide biosynthesis, ADP/GDP/CDP/UDP => dATP/dGTP/dCTP/dUTP (module M00053, complete in this genome)
1) ADP => dADP. dADP + Thioredoxin disulfide + H2O <=> Thioredoxin + ADP (R02017, EC 1.17.4.1). Catalysed by ribonucleoside-diphosphate reductase alpha chain: nrdE; ribonucleoside-diphosphate reductase beta chain: nrdF1, nrdF2.
2) dADP => dATP. ATP + dADP <=> ADP + dATP (R01137, EC 2.7.4.6). Catalysed by nucleoside-diphosphate kinase: ndk.
3) New starting compound: GDP => dGDP. dGDP + Thioredoxin disulfide + H2O <=> GDP + Thioredoxin (R02019, EC 1.17.4.1). Catalysed by ribonucleoside-diphosphate reductase alpha chain: nrdE; ribonucleoside-diphosphate reductase beta chain: nrdF1, nrdF2.
4) dGDP => dGTP. ATP + dGDP <=> ADP + dGTP (R01857, EC 2.7.4.6). Catalysed by nucleoside-diphosphate kinase: ndk.
5) New starting compound: CDP => dCDP. dCDP + Thioredoxin disulfide + H2O <=> Thioredoxin + CDP (R02024, EC 1.17.4.1). Catalysed by ribonucleoside-diphosphate reductase alpha chain: nrdE; ribonucleoside-diphosphate reductase beta chain: nrdF1, nrdF2.
6) dCDP <=> dCTP. ATP + dCDP <=> ADP + dCTP (R02326, EC 2.7.4.6). Catalysed by nucleoside-diphosphate kinase: ndk.
7) New starting compound: UDP => dUDP. Reaction R02018 (nrdE, nrdF1, nrdF2), as in step 1 of module M00938.
8) dUDP <=> dUTP. Reaction R02331 (ndk), as in step 2 of module M00938.

De novo pyrimidine biosynthesis, glutamine (+ PRPP) => UMP (module M00051, partly present)
1) L-Glutamine => Carbamoyl phosphate. 2 ATP + L-Glutamine + HCO3- + H2O <=> 2 ADP + Orthophosphate + L-Glutamate + Carbamoyl phosphate (R00575, EC 6.3.5.5). Catalysed by carbamoyl-phosphate synthase large subunit: carB (Cul210931_1194); carbamoyl-phosphate synthase small subunit: carA (Cul210931_1195).
2) Carbamoyl phosphate => N-Carbamoyl-L-aspartate. Carbamoyl phosphate + L-Aspartate <=> Orthophosphate + N-Carbamoyl-L-aspartate (R01397, EC 2.1.3.2). Catalysed by aspartate carbamoyltransferase catalytic subunit: pyrB (Cul210931_1197).
3) N-Carbamoyl-L-aspartate <=> (S)-Dihydroorotate. (S)-Dihydroorotate + H2O <=> N-Carbamoyl-L-aspartate (R01993, EC 3.5.2.3). Catalysed by dihydroorotase: pyrC (Cul210931_1196).
4) (S)-Dihydroorotate <=> Orotate. (S)-Dihydroorotate + Quinone <=> Orotate + Hydroquinone (R01868, EC 1.3.5.2). Catalysed by dihydroorotate dehydrogenase: pyrD (Cul210931_1119).
5) Orotate + 5-Phospho-alpha-D-ribose 1-diphosphate <=> Orotidine 5'-phosphate. Orotidine 5'-phosphate + Diphosphate <=> Orotate + 5-Phospho-alpha-D-ribose 1-diphosphate (R01870, EC 2.4.2.10). Catalysed by orotate phosphoribosyltransferase: pyrE (Cul210931_2016).
6) Orotidine 5'-phosphate => UMP. Orotidine 5'-phosphate <=> UMP + CO2 (R00965, EC 4.1.1.23). Catalysed by orotidine-5'-phosphate decarboxylase: pyrF (Cul210931_1193).

Pyrimidine ribonucleotide biosynthesis, UMP => UDP/UTP,CDP/CTP (module M00052, partly present)
1) UMP <=> UDP. ATP + UMP <=> ADP + UDP (R00158, EC 2.7.4.22). Catalysed by uridylate kinase: Cul210931_1376.
2) UDP <=> UTP. ATP + UDP <=> ADP + UTP (R00156, EC 2.7.4.6). Catalysed by nucleoside-diphosphate kinase: ndk.
3) UTP => CTP. Reaction R00571 or R00573. No gene is listed for this step.
4) CTP <=> CDP. ATP + CDP <=> ADP + CTP (R00570, EC 2.7.4.6). Catalysed by nucleoside-diphosphate kinase: ndk.

Further reactions
- Uracil => UMP. UMP + Diphosphate <=> Uracil + 5-Phospho-alpha-D-ribose 1-diphosphate (R00966, EC 2.4.2.9). Catalysed by uracil phosphoribosyltransferase: upp (Cul210931_0523); pyrimidine operon attenuation protein / uracil phosphoribosyltransferase: pyrR (Cul210931_1198).
- UMP => Uridine. UMP + H2O <=> Uridine + Orthophosphate (R00963, EC 3.1.3.5). Catalysed by 5'-nucleotidase: Cul210931_1560.
- Uridine => Uracil. Uridine + H2O <=> Uracil + D-Ribose (R01080, EC 3.2.2.3). Catalysed by inosine/uridine nucleosidase: Cul210931_1918.
- dUMP => dUDP. ATP + dUMP <=> ADP + dUDP (R02098, EC 2.7.4.9). Catalysed by dTMP kinase: tmk.
- dUMP => Deoxyuridine. dUMP + H2O <=> Deoxyuridine + Orthophosphate (R02102, EC 3.1.3.5). Catalysed by 5'-nucleotidase: Cul210931_1560.
- Deoxyuridine <=> Uracil. Deoxyuridine + Orthophosphate <=> Uracil + 2-Deoxy-D-ribose 1-phosphate (R02484, EC 2.4.2.4). Catalysed by thymidine phosphorylase: deoA (Cul210931_2156).
- dTMP => Thymidine. dTMP + H2O <=> Thymidine + Orthophosphate (R01569, EC 3.1.3.5). Catalysed by 5'-nucleotidase: Cul210931_1560.
- Thymidine <=> Thymine + 2-Deoxy-D-ribose 1-phosphate. Thymidine + Orthophosphate <=> Thymine + 2-Deoxy-D-ribose 1-phosphate (R01570, EC 2.4.2.4). Catalysed by thymidine phosphorylase: deoA.
- dTTP => dTMP. dTTP + H2O <=> dTMP + Diphosphate (R11323, EC 3.6.1.-). Catalysed by nucleoside triphosphate pyrophosphatase: maf (Cul210931_0536).
- UTP => UMP. UTP + H2O <=> UMP + Diphosphate (R00662, EC 3.6.1.-). Catalysed by nucleoside triphosphate pyrophosphatase: maf.
- UTP => dUTP. UTP + Formate <=> dUTP + CO2 + H2O (R11635, EC 1.1.98.6). Catalysed by ribonucleoside-triphosphate reductase (formate): nrdD (Cul210931_0386).
- CTP => CMP. CTP + H2O <=> CMP + Diphosphate (R00515, EC 3.6.1.-). Catalysed by nucleoside triphosphate pyrophosphatase: maf.
- CMP => Cytidine. CMP + H2O <=> Cytidine + Orthophosphate (R00511, EC 3.1.3.5). Catalysed by 5'-nucleotidase: Cul210931_1560.
- CMP <=> CDP. ATP + CMP <=> ADP + CDP (R00512, EC 2.7.4.25). Catalysed by CMP/dCMP kinase: cmk (Cul210931_1040).
- dCMP => Deoxycytidine. dCMP + H2O <=> Deoxycytidine + Orthophosphate (R01664, EC 3.1.3.5). Catalysed by 5'-nucleotidase: Cul210931_1560.
- dCMP <=> dCDP. ATP + dCMP <=> ADP + dCDP (R01665, EC 2.7.4.25). Catalysed by CMP/dCMP kinase: cmk.
- 2'-Deoxy-5-hydroxymethylcytidine-5'-diphosphate => 2'-Deoxy-5-hydroxymethylcytidine-5'-triphosphate. 2'-Deoxy-5-hydroxymethylcytidine-5'-diphosphate + ATP <=> 2'-Deoxy-5-hydroxymethylcytidine-5'-triphosphate + ADP (R00139, EC 2.7.4.6). Catalysed by nucleoside-diphosphate kinase: ndk.
- Deoxycytidine => Deoxyuridine. Deoxycytidine + H2O <=> Deoxyuridine + Ammonia (R02485, EC 3.5.4.5). Catalysed by cytidine deaminase: cdd (Cul210931_2155).
- dCTP => dUTP. dCTP + H2O <=> dUTP + Ammonia (R02325, EC 3.5.4.13). Catalysed by dCTP deaminase: dcd (Cul210931_2091).
- Cytidine => Uridine. Cytidine + H2O <=> Uridine + Ammonia (R01878, EC 3.5.4.5). Catalysed by cytidine deaminase: cdd.
- CTP => dCTP. CTP + Formate <=> dCTP + CO2 + H2O (R11636, EC 1.1.98.6). Catalysed by ribonucleoside-triphosphate reductase (formate): nrdD.

Compounds on the reference map, across all species
UDP; DNA; RNA; CMP; CTP; L-Glutamine; UTP; Urea; beta-Alanine; UMP; Uracil; CDP; 5-Phospho-alpha-D-ribose 1-diphosphate; Carbamoyl phosphate; Thymine; Thymidine; 3-Oxopropanoate; dCMP; Orotate; Uridine; (S)-Dihydroorotate; dTDP; dTMP; dUMP; Cytosine; Malonate; 5,6-Dihydrouracil; N-Carbamoyl-L-aspartate; dCTP; dTTP; dUTP; Cytidine; Deoxyuridine; 2-Deoxy-D-ribose 1-phosphate; dCDP; Barbiturate; Deoxycytidine; 3',5'-Cyclic CMP; 3-Hydroxypropanoate; Orotidine 5'-phosphate; Pseudouridine 5'-phosphate; (R)-3-Amino-2-methylpropanoate; dUDP; 3'-UMP; Carbamate; Pseudouridine; Methylmalonate; 2',3'-Cyclic CMP; 2',3'-Cyclic UMP; 5-Methylcytosine; 3-Ureidopropionate; 5-Hydroxymethyldeoxycytidylate; 5-Methylbarbiturate; 3'-CMP; P1,P4-Bis(5'-uridyl) tetraphosphate; 2'-Deoxy-5-hydroxymethylcytidine-5'-diphosphate; 2'-Deoxy-5-hydroxymethylcytidine-5'-triphosphate; 3-Oxo-3-ureidopropanoate; (Z)-3-Ureidoacrylate peracid; (Z)-3-Peroxyaminoacrylate; Aminoacrylate; Ureidoacrylate; 3-Oxo-3-ureidoisobutyrate; (R)-5,6-Dihydrothymine; (R)-3-Ureidoisobutyrate; 3',5'-Cyclic UMP

Modules complete in this genome
- Deoxyribonucleotide biosynthesis, ADP/GDP/CDP/UDP => dATP/dGTP/dCTP/dUTP (M00053)
- Pyrimidine deoxyribonucleotide biosynthesis, UDP => dTTP (M00938)

Related pathways
- Pentose phosphate pathway; Arginine biosynthesis; Alanine, aspartate and glutamate metabolism; Valine, leucine and isoleucine degradation; beta-Alanine metabolism
